Terpenoid backbone biosynthesis in Tannerella forsythia 92A2
Subsystem of 203275.8 (emmamglass/PATHGENN), a genome-scale metabolic model of Tannerella forsythia 92A2. It holds 11 reactions and 10 genes.
The model file names no subsystems; reactions are grouped by the subsystem or pathway that their identifiers have in BiGG, VMH, KEGG or MetaCyc, so a group may be only a fragment of its pathway.
Identifiers like tfo:BFO_1848 are KEGG genes, often of other species, which seem to stand in for this genome's matching genes.

1. 2-C-methyl-D-erythritol 2,4-cyclodiphosphate synthase (rxn28646_c), EC 4.6.1.12
   2-C-methyl-D-erythritol2-4-cyclodiphosphate + CMP → 2-phospho-4--cytidine5-diphospho-2-C-methyl-D-erythritol  (cytosol)
   Genes: tfo:BFO_1848

2. Cdp-Me Kinase (rxn27525_c), EC 2.7.1.148
   4--cytidine5-diphospho-2-C-methyl-D-erythritol + ATP ⇌ ADP + H+ + 2-phospho-4--cytidine5-diphospho-2-C-methyl-D-erythritol  (cytosol)
   Genes: tfo:BFO_2828

3. 1-Deoxy-D-xylulose-5-phosphate isomeroreductase (rxn19646_c), EC 1.1.1.267
   2-C-methyl-D-erythritol4-phosphate + NADP ⇌ NADPH + H+ + 1-deoxy-D-xylulose5-phosphate  (cytosol)
   Genes: tfo:BFO_2029

4. (E)-4-hydroxy-3-methylbut-2-en-1-yl-diphosphate:oxidized ferredoxin (rxn32619_c), EC 1.17.7.1
   2 H+ + 2-C-methyl-D-erythritol2-4-cyclodiphosphate + 2 Reducedferredoxin ⇌ H2O + 1-Hydroxy-2-methyl-2-butenyl 4-diphosphate + 2 Oxidizedferredoxin  (cytosol)
   Genes: tfo:BFO_1115

5. (E)-4-hydroxy-3-methylbut-2-en-1-yl diphosphate reductase (rxn26481_c), EC 1.17.1.2
   1-Hydroxy-2-methyl-2-butenyl 4-diphosphate + NADH + H+ → DMAPP + H2O + NAD  (cytosol)
   Genes: sth:STH1670 or tfo:BFO_0949 or piv:NCTC13079_00754

6. (2E,6E)-farnesyl diphosphate synthetase (rxn38135_c), EC 2.5.1.1
   Isopentenyldiphosphate + DMAPP → PPi + H+ + Geranyldiphosphate  (cytosol)
   Genes: tfo:BFO_0954

7. (2E,6E)-farnesyl diphosphate synthase (rxn38104_c), EC 2.5.1.10
   Geranyldiphosphate + Isopentenyldiphosphate → PPi + H+ + Farnesyldiphosphate  (cytosol)
   Genes: tfo:BFO_0954

8. (2E,6E)-Farnesyl-Diphosphate:Isopentenyl-Diphosphate Farnesyltranstransferase (Adding 5 Isopentenyl Units) (rxn09037_c), EC 2.5.1.90
   5 Isopentenyldiphosphate + Farnesyldiphosphate → Farnesylfarnesylgeraniol + 5 PPi + 5 H+  (cytosol)
   Genes: tfo:BFO_1002

9. Trans,Trans-Farnesyl-Diphosphate:Isopentenyl-Diphosphate Farnesyltranstransferase (rxn38099_c), EC 2.5.1.29
   Isopentenyldiphosphate + Farnesyldiphosphate → Geranylgeranyl diphosphate + PPi + H+  (cytosol)
   Genes: tfo:BFO_0954

10. (E)-4-hydroxy-3-methylbut-2-en-1-yl diphosphate reductase (rxn19956_c), EC 1.17.1.2
   NADPH + H+ + 1-Hydroxy-2-methyl-2-butenyl 4-diphosphate → H2O + NADP + Isopentenyldiphosphate  (cytosol)
   Genes: sth:STH1670 or tfo:BFO_0949 or piv:NCTC13079_00754

11. Di-Trans,Poly-Cis-Decaprenyl-Diphosphate:Isopentenyl-Diphosphate (rxn32376_c), EC 2.5.1.31
   trans,trans,cis-Geranylgeranyl diphosphate + 7 Isopentenyldiphosphate → Bactoprenyl diphosphate + 7 PPi + 7 H+  (cytosol)
   Genes: tfo:BFO_1444

Genes: tfo:BFO_1002, tfo:BFO_1444, tfo:BFO_1848, sth:STH1670, tfo:BFO_0949, piv:NCTC13079_00754, tfo:BFO_2029, tfo:BFO_0954, tfo:BFO_1115, tfo:BFO_2828